Model Exported from COBRA Toolbox (emilpaulitz/PCM): MetaCyc:1,4-dihydroxy-2-naphthoate biosynthesis II (plants)
Organism: an organism or community that the file does not name
6 reactions.

1. 4-(2-carboxyphenyl)-4-oxobutanoyl-CoA dehydratase (cyclizing) (R07263), EC 4.1.3.36
   2-Succinylbenzoyl-CoA → H2O, water + 1,4-Dihydroxy-2-naphthoyl-CoA  (chloroplast)
   Note: Evidence and GPR from Uniprot or BRENDA

2. 1,4-dihydroxy-2-naphthoyl-CoA hydrolase (R07262), EC 3.1.2.28
   H2O, water + 1,4-Dihydroxy-2-naphthoyl-CoA ⇌ Coenzyme A + 4 H+, proton + 1,4-Dihydroxy-2-naphthoate  (chloroplast)
   Genes: unknown gene

3. chorismate hydroxymutase (R01717), EC 5.4.4.2
   2 H+, proton + Chorismate ⇌ Isochorismate  (chloroplast)

4. 2-succinyl-5-enolpyruvyl-6-hydroxy-3-cyclohexene-1-carboxylate synthase (R08165), EC 2.2.1.9
   alpha-Ketoglutarate, 2-Oxoglutarate + 2 H+, proton + Isochorismate → CO2, carbon dioxide + 2-Succinyl-5-enolpyruvyl-6-hydroxy-3-cyclohexene-1-carboxylate  (chloroplast)
   Note: Imported from aragem model, gpr from Uniprot

5. 2-succinyl-6-hydroxy-2,4-cyclohexadiene-1-carboxylate synthase (R08166), EC 4.2.99.20
   2-Succinyl-5-enolpyruvyl-6-hydroxy-3-cyclohexene-1-carboxylate → Pyruvate + H+, proton + (1R,6R)-6-Hydroxy-2-succinylcyclohexa-2,4-diene-1-carboxylate  (chloroplast)
   Note: Imported from aragem model, gpr from Uniprot

6. (1R,6R)-6-hydroxy-2-succinylcyclohexa-2,4-diene-1-carboxylate hydrolyase (2-succinylbenzoate-forming) (R04031), EC 4.2.1.113
   (1R,6R)-6-Hydroxy-2-succinylcyclohexa-2,4-diene-1-carboxylate → H2O, water + 2-Succinylbenzoate  (chloroplast)
   Note: Imported from aragem model, gpr from Uniprot